Membrane Lipid Metabolism in Escherichia coli Nissle 1917 (genome 316435.10)
Subsystem of BiGGr 316435_10, a genome-scale metabolic model of Escherichia coli Nissle 1917 (genome 316435.10). It holds 43 reactions and 17 genes.
The model file names no subsystems; reactions are grouped by the subsystem or pathway that their identifiers have in BiGG, VMH, KEGG or MetaCyc, so a group may be only a fragment of its pathway.

reaction | equation | compartment | EC | gene rule | PMID
__Ecoli_panGEMs__ACOAD8f: Acyl-CoA dehydrogenase (octadecanoyl-CoA) | FAD + stearoyl-CoA(4-) <=> FADH2(2-) + trans-2-octadecenoyl-CoA(4-) | cytosol | - | OOFGMAPI_00335 | -
__Ecoli_panGEMs__ACOAD7f: Acyl-CoA dehydrogenase (hexadecanoyl-CoA) | FAD + palmitoyl-CoA(4-) <=> FADH2(2-) + (E)-hexadec-2-enoyl-CoA(4-) | cytosol | - | OOFGMAPI_00335 | -
__Ecoli_panGEMs__ACOAD5f: Acyl-CoA dehydrogenase (dodecanoyl-CoA) | FAD + lauroyl-CoA(4-) <=> trans-dodec-2-enoyl-CoA(4-) + FADH2(2-) | cytosol | - | OOFGMAPI_00335 | -
ECOAH5: 3-hydroxyacyl-CoA dehydratase (3-hydroxydodecanoyl-CoA) | (S)-3-hydroxylauroyl-CoA(4-) <=> trans-dodec-2-enoyl-CoA(4-) + H2O | cytosol | 4.2.1.17, 4.2.1.74 | OOFGMAPI_02595 or OOFGMAPI_04998 | -
__Ecoli_panGEMs__ACOAD3f: Acyl-CoA dehydrogenase (octanoyl-CoA) | FAD + octanoyl-CoA(4-) <=> FADH2(2-) + trans-oct-2-enoyl-CoA(4-) | cytosol | - | OOFGMAPI_00335 | -
__Ecoli_panGEMs__ACOAD2f: Acyl-CoA dehydrogenase (hexanoyl-CoA) | FAD + hexanoyl-CoA(4-) <=> FADH2(2-) + trans-hex-2-enoyl-CoA(4-) | cytosol | - | OOFGMAPI_00335 | -
__Ecoli_panGEMs__ACOAD4f: Acyl-CoA dehydrogenase (decanoyl-CoA) | FAD + decanoyl-CoA(4-) <=> trans-dec-2-enoyl-CoA(4-) + FADH2(2-) | cytosol | - | OOFGMAPI_00335 | -
ECOAH4: 3-hydroxyacyl-CoA dehydratase (3-hydroxydecanoyl-CoA) | (S)-3-hydroxydecanoyl-CoA(4-) <=> trans-dec-2-enoyl-CoA(4-) + H2O | cytosol | 4.2.1.17, 4.2.1.74 | OOFGMAPI_02595 or OOFGMAPI_04998 | -
__Ecoli_panGEMs__ACOAD6f: Acyl-CoA dehydrogenase (tetradecanoyl-CoA) | FAD + myristoyl-CoA(4-) <=> FADH2(2-) + trans-tetradec-2-enoyl-CoA(4-) | cytosol | - | OOFGMAPI_00335 | -
__Ecoli_panGEMs__ACOAD1fr: Acyl-CoA dehydrogenase (butanoyl-CoA) | crotonoyl-CoA(4-) + FADH2(2-) => FAD + butyryl-CoA(4-) | cytosol | - | OOFGMAPI_01811 | -
ACACT2r: acetyl-CoA C-acyltransferase (butanoyl-CoA) (r) | acetyl-CoA(4-) + butyryl-CoA(4-) <=> 3-oxohexanoyl-CoA(4-) + coenzyme A(4-) | cytosol | 2.3.1.16, 2.3.1.9 | OOFGMAPI_02596 or OOFGMAPI_04260 | -
HACD2i: 3-hydroxyacyl-CoA dehydrogenase (3-oxohexanoyl-CoA) | 3-oxohexanoyl-CoA(4-) + hydron + NADH(2-) <=> (S)-3-hydroxyhexanoyl-CoA(4-) + NAD(1-) | cytosol | 1.1.1.211, 1.1.1.35 | OOFGMAPI_04998 or OOFGMAPI_02595 | -
ECOAH2: 3-hydroxyacyl-CoA dehydratase (3-hydroxyhexanoyl-CoA) | (S)-3-hydroxyhexanoyl-CoA(4-) <=> H2O + trans-hex-2-enoyl-CoA(4-) | cytosol | 4.2.1.17, 4.2.1.74 | OOFGMAPI_02595 or OOFGMAPI_04998 | -
HACD6i: 3-hydroxyacyl-CoA dehydrogenase (3-oxotetradecanoyl-CoA) | 3-oxotetradecanoyl-CoA(4-) + hydron + NADH(2-) <=> (S)-3-hydroxytetradecanoyl-CoA(4-) + NAD(1-) | cytosol | 1.1.1.211, 1.1.1.35 | OOFGMAPI_04998 or OOFGMAPI_02595 | -
ECOAH6: 3-hydroxyacyl-CoA dehydratase (3-hydroxytetradecanoyl-CoA) | (S)-3-hydroxytetradecanoyl-CoA(4-) <=> H2O + trans-tetradec-2-enoyl-CoA(4-) | cytosol | 4.2.1.17, 4.2.1.74 | OOFGMAPI_02595 or OOFGMAPI_04998 | -
CTECOAI6: 3-cis-2-trans-enoyl-CoA isomerase | (9Z)-myristoleoyl-CoA(4-) <=> trans-tetradec-2-enoyl-CoA(4-) | cytosol | 5.3.3.8 | OOFGMAPI_04998 | -
HACD4: 3-hydroxyacyl-CoA dehydrogenase (3-oxodecanoyl-CoA) | 3-oxodecanoyl-CoA(4-) + hydron + NADH(2-) <=> (S)-3-hydroxydecanoyl-CoA(4-) + NAD(1-) | cytosol | 1.1.1.211, 1.1.1.35 | OOFGMAPI_04998 or OOFGMAPI_02595 | -
HACD5: 3-hydroxyacyl-CoA dehydrogenase (3-oxododecanoyl-CoA) | 3-oxolauroyl-CoA(4-) + hydron + NADH(2-) <=> (S)-3-hydroxylauroyl-CoA(4-) + NAD(1-) | cytosol | 1.1.1.211, 1.1.1.35 | OOFGMAPI_04998 or OOFGMAPI_02595 | -
HACD7: 3-hydroxyacyl-CoA dehydrogenase (3-oxohexadecanoyl-CoA) | 3-oxopalmitoyl-CoA(4-) + hydron + NADH(2-) <=> (S)-3-hydroxypalmitoyl-CoA(4-) + NAD(1-) | cytosol | 1.1.1.211, 1.1.1.35 | OOFGMAPI_02595 or OOFGMAPI_04998 | -
ECOAH7: 3-hydroxyacyl-CoA dehydratase (3-hydroxyhexadecanoyl-CoA) | (S)-3-hydroxypalmitoyl-CoA(4-) <=> H2O + (E)-hexadec-2-enoyl-CoA(4-) | cytosol | 4.2.1.17, 4.2.1.74 | OOFGMAPI_02595 or OOFGMAPI_04998 | -
CTECOAI7: 3-cis-2-trans-enoyl-CoA isomerase | palmitoleoyl-CoA(4-) <=> (E)-hexadec-2-enoyl-CoA(4-) | cytosol | 5.3.3.8 | OOFGMAPI_04998 | -
HACD1i: 3-hydroxyacyl-CoA dehydrogenase (acetoacetyl-CoA) | acetoacetyl-CoA(4-) + hydron + NADH(2-) <=> (S)-3-hydroxybutanoyl-CoA(4-) + NAD(1-) | cytosol | 1.1.1.35 | OOFGMAPI_04998 or OOFGMAPI_02595 | -
ECOAH1: 3-hydroxyacyl-CoA dehydratase (3-hydroxybutanoyl-CoA) | (S)-3-hydroxybutanoyl-CoA(4-) <=> crotonoyl-CoA(4-) + H2O | cytosol | 4.2.1.150, 4.2.1.17, 4.2.1.55 | OOFGMAPI_02595 or OOFGMAPI_04998 | -
HACD3: 3-hydroxyacyl-CoA dehydrogenase (3-oxooctanoyl-CoA) | 3-oxooctanoyl-CoA(4-) + hydron + NADH(2-) <=> (S)-3-hydroxyoctanoyl-CoA(4-) + NAD(1-) | cytosol | 1.1.1.211, 1.1.1.35 | OOFGMAPI_04998 or OOFGMAPI_02595 | -
ECOAH3: 3-hydroxyacyl-CoA dehydratase (3-hydroxyoctanoyl-CoA) | (S)-3-hydroxyoctanoyl-CoA(4-) <=> H2O + trans-oct-2-enoyl-CoA(4-) | cytosol | 4.2.1.17, 4.2.1.74 | OOFGMAPI_02595 or OOFGMAPI_04998 | -
HACD8: 3-hydroxyacyl-CoA dehydrogenase (3-oxooctadecanoyl-CoA), peroxisomal | 3-oxooctadecanoyl-CoA(4-) + hydron + NADH(2-) <=> (3S)-3-hydroxyoctadecanoyl-CoA(4-) + NAD(1-) | cytosol | 1.1.1.35 | OOFGMAPI_04998 or OOFGMAPI_02595 | -
ECOAH8: 3-hydroxyacyl-CoA dehydratase (3-hydroxyoctadecanoyl-CoA) | (3S)-3-hydroxyoctadecanoyl-CoA(4-) <=> H2O + trans-2-octadecenoyl-CoA(4-) | cytosol | 4.2.1.134, 4.2.1.17 | OOFGMAPI_02595 or OOFGMAPI_04998 | -
CTECOAI8: 3-cis-2-trans-enoyl-CoA isomerase | oleoyl-CoA(4-) <=> trans-2-octadecenoyl-CoA(4-) | cytosol | 5.3.3.8 | OOFGMAPI_04998 | -
__Ecoli_panGEMs__MCOATA: Malonyl-CoA-ACP transacylase | Acyl carrier protein + malonyl-CoA(5-) <=> Malonyl-[acyl-carrier protein] + coenzyme A(4-) | cytosol | - | OOFGMAPI_01217 and OOFGMAPI_01215 | -
__Ecoli_panGEMs__KAS14: Beta-ketoacyl-ACP synthase | Acetyl-ACP + Malonyl-[acyl-carrier protein] + hydron => Acyl carrier protein + Acetoacetyl-ACP + CO2 | cytosol | - | OOFGMAPI_02578 or OOFGMAPI_01218 | -
__Ecoli_panGEMs__ACOATA: Acetyl-CoA ACP transacylase | Acyl carrier protein + acetyl-CoA(4-) <=> Acetyl-ACP + coenzyme A(4-) | cytosol | - | OOFGMAPI_01217 and OOFGMAPI_01214 | -
ACACT12: acetyl-CoA C-acyltransferase (tetradecanoyl-CoA) (r) | acetyl-CoA(4-) + myristoyl-CoA(4-) <=> 3-oxopalmitoyl-CoA(4-) + coenzyme A(4-) | cytosol | - | OOFGMAPI_02596 or OOFGMAPI_04260 | -
ACACT3r: acetyl-CoA C-acyltransferase (hexanoyl-CoA) (r) | acetyl-CoA(4-) + hexanoyl-CoA(4-) <=> 3-oxooctanoyl-CoA(4-) + coenzyme A(4-) | cytosol | 2.3.1.9 | OOFGMAPI_02596 or OOFGMAPI_04260 | -
ACACT4r: acetyl-CoA C-acyltransferase (octanoyl-CoA) (r) | acetyl-CoA(4-) + octanoyl-CoA(4-) <=> 3-oxodecanoyl-CoA(4-) + coenzyme A(4-) | cytosol | 2.3.1.16, 2.3.1.9 | OOFGMAPI_02596 or OOFGMAPI_04260 | -
ACACT5r: acetyl-CoA C-acyltransferase (decanoyl-CoA) (r) | acetyl-CoA(4-) + decanoyl-CoA(4-) <=> 3-oxolauroyl-CoA(4-) + coenzyme A(4-) | cytosol | 2.3.1.9 | OOFGMAPI_04260 or OOFGMAPI_02596 | -
ACACT9: acetyl-CoA C-acyltransferase (dodecanoyl-CoA) (r) | acetyl-CoA(4-) + lauroyl-CoA(4-) <=> 3-oxotetradecanoyl-CoA(4-) + coenzyme A(4-) | cytosol | - | OOFGMAPI_02596 or OOFGMAPI_04260 | -
ACACT1r: acetyl-CoA C-acetyltransferase | 2 acetyl-CoA(4-) <=> acetoacetyl-CoA(4-) + coenzyme A(4-) | cytosol | 2.3.1.9 | OOFGMAPI_02483 or OOFGMAPI_02596 or OOFGMAPI_04260 | -
ACACT8r: acetyl-CoA acyltransferase (hexadecanoyl-CoA), (r) | 3-oxooctadecanoyl-CoA(4-) + coenzyme A(4-) <=> acetyl-CoA(4-) + palmitoyl-CoA(4-) | cytosol | - | OOFGMAPI_02596 or OOFGMAPI_04260 | -
ACCOAC: acetyl-CoA carboxylase | acetyl-CoA(4-) + ATP(4-) + hydrogencarbonate => ADP(3-) + hydron + malonyl-CoA(5-) + phosphate | cytosol | 6.4.1.2 | OOFGMAPI_02571 and OOFGMAPI_03586 and OOFGMAPI_05020 and OOFGMAPI_00193 | -
__Ecoli_panGEMs__MACPD: Malonyl-ACP decarboxylase | Malonyl-[acyl-carrier protein] + hydron => Acetyl-ACP + CO2 | cytosol | - | OOFGMAPI_02578 | -
__Ecoli_panGEMs__KAS15: Beta-ketoacyl-ACP synthase (2) | Malonyl-[acyl-carrier protein] + acetyl-CoA(4-) + hydron => Acetoacetyl-ACP + CO2 + coenzyme A(4-) | cytosol | - | OOFGMAPI_01214 | -
ACOXT: acetyl-CoA:oxalate CoA-transferase | acetyl-CoA(4-) + oxalate(2-) <=> acetate + oxalyl-CoA(5-) | cytosol | - | OOFGMAPI_02615 | -
__Ecoli_panGEMs__ACOAD1fr:2: Acyl-CoA dehydrogenase (butanoyl-CoA) | FAD + butyryl-CoA(4-) => crotonoyl-CoA(4-) + FADH2(2-) | cytosol | - | OOFGMAPI_00335 | -

Genes: OOFGMAPI_02595, OOFGMAPI_04998, OOFGMAPI_02571, OOFGMAPI_03586, OOFGMAPI_05020, OOFGMAPI_00193, OOFGMAPI_02578, OOFGMAPI_01218, OOFGMAPI_01217, OOFGMAPI_01215, OOFGMAPI_01214, OOFGMAPI_02596, OOFGMAPI_04260, OOFGMAPI_02483, OOFGMAPI_00335, OOFGMAPI_01811, OOFGMAPI_02615